A KEGG organism pathway
Organism: Streptomyces sp. PAMC 26508 (Prokaryotes > Bacteria > Actinomycetota > Streptomyces)
Genes are placed on KEGG's reference pathway by orthology. The organism may not use every step.

[Genes]
- F750_4178: NADH ubiquinone oxidoreductase chain
- F750_4215: NADH ubiquinone oxidoreductase chain
- F750_4179: NADH-ubiquinone oxidoreductase chain
- F750_4216: NADH-ubiquinone oxidoreductase chain
- F750_4180: NADH-ubiquinone oxidoreductase chain

Name of this pathway: Oxidative phosphorylation - Streptomyces sp. PAMC 26508
KEGG pathway strp00190
Class: Metabolism > Energy metabolism

[Modules complete in this genome]
- NADH:quinone oxidoreductase, prokaryotes (M00144)
- Succinate dehydrogenase, prokaryotes (M00149)
- Cytochrome bc1 complex respiratory unit (M00151)
- Cytochrome c oxidase, prokaryotes (M00155)
- F-type ATPase, prokaryotes and chloroplasts (M00157)
